Peptidoglycan biosynthesis in Ligilactobacillus salivarius
Subsystem of Lactobacillus salivarius strain CCuG45735 (Tjmoutinho/Lactobacillus), a genome-scale metabolic model of Ligilactobacillus salivarius. It holds 7 reactions and 4 genes.
The model file names no subsystems; reactions are grouped by the subsystem or pathway that their identifiers have in BiGG, VMH, KEGG or MetaCyc, so a group may be only a fragment of its pathway.

- ATP + L-Lysine + UDP-N-acetylmuramoyl-L-alanyl-D-glutamate <=> ADP + Phosphate + H+ + UDP-N-acetylmuramoyl-L-alanyl-D-glutamyl-L-lysine in the cytosol. UDP-N-acetylmuramoyl-L-alanyl-D-glutamate:L-lysine gamma-ligase (ADP-forming) (EC 6.3.2.7), encoded by 1624__SBML_DOT?SBML_DOT__peg_._391.
- H2O + Bactoprenyl diphosphate => Phosphate + 2 H+ + Undecaprenylphosphate in the cytosol. Undecaprenyl-diphosphate phosphohydrolase (EC 3.6.1.27), no gene assigned.
- Undecaprenylphosphate + UDPMurAc(oyl-L-Ala-D-gamma-Glu-L-Lys-D-Ala-D-Ala) <=> UMP + MurAc(oyl-L-Ala-D-gamma-Glu-L-Lys-D-Ala-D-Ala)-diphospho- undecaprenol in the cytosol. UDPMurAc(oyl-L-Ala-D-gamma-Glu-L-Lys-D-Ala-D-Ala):undecaprenyl-phosphate phospho-N-acetylmuramoyl-pentapeptide-transferase (EC 2.7.8.13), encoded by 1624__SBML_DOT?SBML_DOT__peg_._842.
- Undecaprenylphosphate + UDP-N-acetylmuramoyl-L-alanyl-D-glutamyl-6-carboxy-L-lysyl-D-alanyl- D-alanine <=> UMP + Undecaprenyl-diphospho-N-acetylmuramoyl-L-alanyl-D-glutamyl-meso-2-6-diaminopimeloyl-D-alanyl-D-alanine in the cytosol. UDP-N-acetylmuramoyl-L-alanyl-gamma-D-glutamyl-meso-2,6-diaminopimeloyl-D-alanyl-D-alanine:undecaprenyl-phosphate phospho-N-acetylmuramoyl-pentapeptide-transferase (EC 2.7.8.13), encoded by 1624__SBML_DOT?SBML_DOT__peg_._842.
- UDP-N-acetylglucosamine + Undecaprenyl-diphospho-N-acetylmuramoyl-L-alanyl-D-glutamyl-meso-2-6-diaminopimeloyl-D-alanyl-D-alanine <=> UDP + Undecaprenyl-diphospho-N-acetylmuramoyl--N-acetylglucosamine-L-ala-D-glu-meso-2-6-diaminopimeloyl-D-ala-D-ala in the cytosol. UDP-N-acetyl-D-glucosamine:undecaprenyl-diphospho-N-acetylmuramoyl-L-alanyl-gamma-D-glutamyl-meso-2,6-diaminopimeloyl-D-alanyl-D-alanine 4-beta-N-acetylglucosaminlytransferase (EC 2.4.1.227), encoded by 1624__SBML_DOT?SBML_DOT__peg_._840.
- UDP-N-acetylglucosamine + MurAc(oyl-L-Ala-D-gamma-Glu-L-Lys-D-Ala-D-Ala)-diphospho- undecaprenol <=> UDP + Undecaprenyl-diphospho-N-acetylmuramoyl-(N-acetylglucosamine)-L-alanyl-gamma-D-glutamyl-L-lysyl-D-alanyl-D-alanine in the cytosol. UDP-N-acetyl-D-glucosamine:N-acetyl-alpha-D-muramyl(oyl-L-Ala-gamma-D-Glu-L-Lys-D-Ala-D-Ala)-diphosphoundecaprenol 4-beta-N-acetylglucosaminlytransferase (EC 2.4.1.227), encoded by 1624__SBML_DOT?SBML_DOT__peg_._840.
- ATP + NH3 + Undecaprenyl-diphospho-N-acetylmuramoyl-(N-acetylglucosamine)-L-alanyl-gamma-D-glutamyl-L-lysyl-D-alanyl-D-alanine => ADP + Phosphate + H+ + Undecaprenyl-diphospho-N-acetylmuramoyl-(N-acetylglucosamine)-L-alanyl-D-isoglutaminyl-L-lysyl-D-alanyl-D-alanine in the cytosol. Undecaprenyl-diphospho-N-acetylmuramoyl-(N-acetylglucosamine)-L-alanyl-gamma-D-glutamyl-L-lysyl-D-alanyl-D-alanine:ammonia ligase (ADP-forming) (EC 6.3.5.-), encoded by 1624__SBML_DOT?SBML_DOT__peg_._400.

Genes: 1624__SBML_DOT?SBML_DOT__peg_._840, 1624__SBML_DOT?SBML_DOT__peg_._842, 1624__SBML_DOT?SBML_DOT__peg_._391, 1624__SBML_DOT?SBML_DOT__peg_._400